AGORA2 Escherichia coli O113 H21 str CL 3: Glycerophospholipid metabolism (part 2 of 2)
Organism: Escherichia coli O113 H21 str CL 3
190 reactions and 28 genes.

- CDP-1,2-dianteisoheptadecanoylglycerol (14-methyl-hexadecanoyl, anteiso-C17) + Glycerol 3-phosphate -> CMP + H+ + Phosphatidylglycerophosphate (14-methyl-hexadecanoyl, anteiso-C17) in the cytosol. anteisoheptadecanoyl-CDPdiacylglycerolsn-glycerol-3-phosphate 3-phosphatidyltransferase (EC 2.7.8.5), encoded by KEM_RS0120795 or KEM_RS0114570.
- H2O + Phosphatidylglycerophosphate (14-methyl-hexadecanoyl, anteiso-C17) -> Phosphatidylglycerol (14-methyl-hexadecanoyl, anteiso-C17) + phosphate in the cytosol. anteisoheptadecanoyl-Phosphatidylglycerophosphate phosphohydrolase (EC 3.1.3.27), encoded by KEM_RS0106155 or KEM_RS0114075.
- CDP-1,2-dianteisoheptadecanoylglycerol (14-methyl-hexadecanoyl, anteiso-C17) + L-serine -> CMP + H+ + Phosphatidylserine (14-methyl-hexadecanoyl, anteiso-C17) in the cytosol. anteisoheptadecanoyl-CDPdiacylglycerol-serine O-phosphatidyltransferase (EC 2.7.8.8), encoded by KEM_RS0102185.
- H+ + Phosphatidylserine (14-methyl-hexadecanoyl, anteiso-C17) -> CO2 + Phosphatidylethanolamine (14-methyl-hexadecanoyl, anteiso-C17) in the cytosol. anteisoheptadecanoyl-phosphatidylserine decarboxylase (EC 4.1.1.65), encoded by KEM_RS0109010.
- Glycerol 3-phosphate + H+ + fa1coa,Iso-C14:0 CoA Isotetradecanoyl-CoA -> 1-isotetradecanoyl-sn-glycerol 3-phosphate (12-methyl-tridecanoyl, iso-C14) + CoA in the cytosol. isotetradecanoyl-glycerol-3-phosphate O-acyltransferase (EC 2.3.1.15), encoded by KEM_RS0103275 or (KEM_RS0110540 and KEM_RS0108420).
- 1-isotetradecanoyl-sn-glycerol 3-phosphate (12-methyl-tridecanoyl, iso-C14) + fa1coa,Iso-C14:0 CoA Isotetradecanoyl-CoA -> CoA + H+ + 1,2-diisotetradecanoyl-sn-glycerol 3-phosphate (12-methyl-tridecanoyl, iso-C14) in the cytosol. isotetradecanoyl-1-acylglycerol-3-phosphate O-acyltransferase (EC 2.3.1.51), encoded by KEM_RS0108195.
- CTP + H+ + 1,2-diisotetradecanoyl-sn-glycerol 3-phosphate (12-methyl-tridecanoyl, iso-C14) -> CDP-1,2-diisotetradecanoylglycerol (12-methyl-tridecanoyl, iso-C14) + Diphosphate in the cytosol. isotetradecanoyl-phosphatidate cytidylyltransferase (EC 2.7.7.41), encoded by KEM_RS0114575 or KEM_RS0104325.
- CDP-1,2-diisotetradecanoylglycerol (12-methyl-tridecanoyl, iso-C14) + Glycerol 3-phosphate -> CMP + H+ + Phosphatidylglycerophosphate (12-methyltridecanoyl, iso-C14) in the cytosol. isotetradecanoyl-CDPdiacylglycerolsn-glycerol-3-phosphate 3-phosphatidyltransferase (EC 2.7.8.5), encoded by KEM_RS0114570 or KEM_RS0120795.
- H2O + Phosphatidylglycerophosphate (12-methyltridecanoyl, iso-C14) -> Phosphatidylglycerol (12-methyltridecanoyl, iso-C14) + phosphate in the cytosol. isotetradecanoyl-Phosphatidylglycerophosphate phosphohydrolase (EC 3.1.3.27), encoded by KEM_RS0106155 or KEM_RS0114075.
- CDP-1,2-diisotetradecanoylglycerol (12-methyl-tridecanoyl, iso-C14) + L-serine -> CMP + H+ + Phosphatidylserine (12-methyl-tridecanoyl, iso-C14) in the cytosol. isotetradecanoyl-CDPdiacylglycerol-serine O-phosphatidyltransferase (EC 2.7.8.8), encoded by KEM_RS0102185.
- H+ + Phosphatidylserine (12-methyl-tridecanoyl, iso-C14) -> CO2 + Phosphatidylethanolamine (12-methyl-tridecanoyl, iso-C14) in the cytosol. isotetradecanoyl-phosphatidylserine decarboxylase (EC 4.1.1.65), encoded by KEM_RS0109010.
- Glycerol 3-phosphate + H+ + fa3coa,Iso-C15:0 CoA Isopentadecanoyl-CoA -> 1-isopentadecanoyl-sn-glycerol 3-phosphate (13-methyl-tetradecanoyl, iso-C15) + CoA in the cytosol. isopentadecanoyl-glycerol-3-phosphate O-acyltransferase (EC 2.3.1.15), encoded by KEM_RS0103275 or (KEM_RS0110540 and KEM_RS0108420).
- 1-isopentadecanoyl-sn-glycerol 3-phosphate (13-methyl-tetradecanoyl, iso-C15) + fa3coa,Iso-C15:0 CoA Isopentadecanoyl-CoA -> CoA + H+ + 1,2-diisopentadecanoyl-sn-glycerol 3-phosphate (13-methyl-tetradecanoyl, iso-C15) in the cytosol. isopentadecanoyl-1-acylglycerol-3-phosphate O-acyltransferase (EC 2.3.1.51), encoded by KEM_RS0108195.
- CTP + H+ + 1,2-diisopentadecanoyl-sn-glycerol 3-phosphate (13-methyl-tetradecanoyl, iso-C15) -> CDP-1,2-diisopentadecanoylglycerol (13-methyl-tetradecanoyl, iso-C15) + Diphosphate in the cytosol. isopentadecanoyl-phosphatidate cytidylyltransferase (EC 2.7.7.41), encoded by KEM_RS0114575 or KEM_RS0104325.
- CDP-1,2-diisopentadecanoylglycerol (13-methyl-tetradecanoyl, iso-C15) + Glycerol 3-phosphate -> CMP + H+ + Phosphatidylglycerophosphate (13-methyltetradecanoyl, iso-C15) in the cytosol. isopentadecanoyl-CDPdiacylglycerolsn-glycerol-3-phosphate 3-phosphatidyltransferase (EC 2.7.8.5), encoded by KEM_RS0114570 or KEM_RS0120795.
- H2O + Phosphatidylglycerophosphate (13-methyltetradecanoyl, iso-C15) -> Phosphatidylglycerol (13-methyltetradecanoyl, iso-C15) + phosphate in the cytosol. isopentadecanoyl-Phosphatidylglycerophosphate phosphohydrolase (EC 3.1.3.27), encoded by KEM_RS0106155 or KEM_RS0114075.
- CDP-1,2-diisopentadecanoylglycerol (13-methyl-tetradecanoyl, iso-C15) + L-serine -> CMP + H+ + Phosphatidylserine (13-methyl-tetradecanoyl, iso-C15) in the cytosol. isopentadecanoyl-CDPdiacylglycerol-serine O-phosphatidyltransferase (EC 2.7.8.8), encoded by KEM_RS0102185.
- H+ + Phosphatidylserine (13-methyl-tetradecanoyl, iso-C15) -> CO2 + Phosphatidylethanolamine (13-methyl-tetradecanoyl, iso-C15) in the cytosol. isopentadecanoyl-phosphatidylserine decarboxylase (EC 4.1.1.65), encoded by KEM_RS0109010.
- Glycerol 3-phosphate + H+ + fa6coa,Iso-C16:0 CoA Isohexadecanoyl-CoA -> 1-isohexadecanoyl-sn-glycerol 3-phosphate (14-methyl-pentadecanoyl, iso-C16) + CoA in the cytosol. isohexadecanoyl-glycerol-3-phosphate O-acyltransferase (EC 2.3.1.15), encoded by KEM_RS0103275 or (KEM_RS0110540 and KEM_RS0108420).
- 1-isohexadecanoyl-sn-glycerol 3-phosphate (14-methyl-pentadecanoyl, iso-C16) + fa6coa,Iso-C16:0 CoA Isohexadecanoyl-CoA -> CoA + H+ + 1,2-diisohexadecanoyl-sn-glycerol 3-phosphate (14-methyl-pentadecanoyl, iso-C16) in the cytosol. isohexadecanoyl-1-acylglycerol-3-phosphate O-acyltransferase (EC 2.3.1.51), encoded by KEM_RS0108195.
- CTP + H+ + 1,2-diisohexadecanoyl-sn-glycerol 3-phosphate (14-methyl-pentadecanoyl, iso-C16) -> CDP-1,2-diisohexadecanoylglycerol (14-methyl-pentadecanoyl, iso-C16) + Diphosphate in the cytosol. isohexadecanoyl-phosphatidate cytidylyltransferase (EC 2.7.7.41), encoded by KEM_RS0104325 or KEM_RS0114575.
- CDP-1,2-diisohexadecanoylglycerol (14-methyl-pentadecanoyl, iso-C16) + Glycerol 3-phosphate -> CMP + H+ + Phosphatidylglycerophosphate (14-methylpentadecanoyl, iso-C16) in the cytosol. isohexadecanoyl-CDPdiacylglycerolsn-glycerol-3-phosphate 3-phosphatidyltransferase (EC 2.7.8.5), encoded by KEM_RS0114570 or KEM_RS0120795.
- H2O + Phosphatidylglycerophosphate (14-methylpentadecanoyl, iso-C16) -> Phosphatidylglycerol (14-methylpentadecanoyl, iso-C16) + phosphate in the cytosol. isohexadecanoyl-Phosphatidylglycerophosphate phosphohydrolase (EC 3.1.3.27), encoded by KEM_RS0106155 or KEM_RS0114075.
- CDP-1,2-diisohexadecanoylglycerol (14-methyl-pentadecanoyl, iso-C16) + L-serine -> CMP + H+ + Phosphatidylserine (14-methyl-pentadecanoyl, iso-C16) in the cytosol. isohexadecanoyl-CDPdiacylglycerol-serine O-phosphatidyltransferase (EC 2.7.8.8), encoded by KEM_RS0102185.
- H+ + Phosphatidylserine (14-methyl-pentadecanoyl, iso-C16) -> CO2 + Phosphatidylethanolamine (14-methyl-pentadecanoyl, iso-C16) in the cytosol. isohexadecanoyl-phosphatidylserine decarboxylase (EC 4.1.1.65), encoded by KEM_RS0109010.
- Glycerol 3-phosphate + fa11coa, Iso-C17:0 CoA Isoheptadecanoyl-CoA -> 1-isoheptadecanoyl-sn-glycerol 3-phosphate (15-methyl-hexadecanoyl, iso-C17) + CoA in the cytosol. isoheptadecanoyl-glycerol-3-phosphate O-acyltransferase (EC 2.3.1.15), encoded by KEM_RS0103275 or (KEM_RS0108420 and KEM_RS0110540).
- 1-isoheptadecanoyl-sn-glycerol 3-phosphate (15-methyl-hexadecanoyl, iso-C17) + fa11coa, Iso-C17:0 CoA Isoheptadecanoyl-CoA -> CoA + 1,2-diisoheptadecanoyl-sn-glycerol 3-phosphate (15-methyl-hexadecanoyl, iso-C17) in the cytosol. isoheptadecanoyl-1-acylglycerol-3-phosphate O-acyltransferase (EC 2.3.1.51), encoded by KEM_RS0108195.
- CTP + H+ + 1,2-diisoheptadecanoyl-sn-glycerol 3-phosphate (15-methyl-hexadecanoyl, iso-C17) -> CDP-1,2-diisoheptadecanoylglycerol (15-methyl-hexadecanoyl, iso-C17) + Diphosphate in the cytosol. isoheptadecanoyl-phosphatidate cytidylyltransferase (EC 2.7.7.41), encoded by KEM_RS0104325 or KEM_RS0114575.
- CDP-1,2-diisoheptadecanoylglycerol (15-methyl-hexadecanoyl, iso-C17) + Glycerol 3-phosphate -> CMP + H+ + Phosphatidylglycerophosphate (15-methyl-hexadecanoyl, iso-C17) in the cytosol. isoheptadecanoyl-CDPdiacylglycerolsn-glycerol-3-phosphate 3-phosphatidyltransferase (EC 2.7.8.5), encoded by KEM_RS0114570 or KEM_RS0120795.
- H2O + Phosphatidylglycerophosphate (15-methyl-hexadecanoyl, iso-C17) -> Phosphatidylglycerol (15-methyl-hexadecanoyl, iso-C17) + phosphate in the cytosol. isoheptadecanoyl-Phosphatidylglycerophosphate phosphohydrolase (EC 3.1.3.27), encoded by KEM_RS0106155 or KEM_RS0114075.
- CDP-1,2-diisoheptadecanoylglycerol (15-methyl-hexadecanoyl, iso-C17) + L-serine -> CMP + H+ + Phosphatidylserine (15-methyl-hexadecanoyl, iso-C17) in the cytosol. isoheptadecanoyl-CDPdiacylglycerol-serine O-phosphatidyltransferase (EC 2.7.8.8), encoded by KEM_RS0102185.
- H+ + Phosphatidylserine (15-methyl-hexadecanoyl, iso-C17) -> CO2 + Phosphatidylethanolamine (15-methyl-hexadecanoyl, iso-C17) in the cytosol. isoheptadecanoyl-phosphatidylserine decarboxylase (EC 4.1.1.65), encoded by KEM_RS0109010.
- Glycerol 3-phosphate + NAD+ <-> Dihydroxyacetone phosphate + H+ + NADH in the cytosol. Glycerol-3-Phosphate Dehydrogenase (NAD) (EC 1.1.1.94), encoded by KEM_RS0101690.
- Dihydroxyacetone phosphate + H2O -> glycerone + phosphate in the cytosol. Alkaline Phosphatase (EC 3.1.3.1), encoded by KEM_RS0105985.
- Glycerol 3-phosphate + NADP+ -> Dihydroxyacetone phosphate + H+ + NADPH in the cytosol. glycerol-3-phosphate dehydrogenase (NADP) (EC 1.1.1.94), encoded by KEM_RS0101690.
- Glycerol 3-phosphate + Ubiquinone-8 -> Dihydroxyacetone phosphate + Ubiquinol-8 in the cytosol. glycerol-3-phosphate dehydrogenase (ubiquinone-8) (EC 1.1.99.5), encoded by KEM_RS0100445 or (KEM_RS0122360 and KEM_RS0122355).
- Glycerol 3-phosphate + Menaquinone 8 -> Dihydroxyacetone phosphate + Menaquinol 8 in the cytosol. glycerol-3-phosphate dehydrogenase (menaquinone-8) (EC 1.1.99.5), encoded by KEM_RS0100445 or (KEM_RS0122355 and KEM_RS0122360).
- 2-Demethylmenaquinone 8 + Glycerol 3-phosphate -> 2-Demethylmenaquinol 8 + Dihydroxyacetone phosphate in the cytosol. glycerol-3-phosphate dehydrogenase (demethylmenaquinone-8) (EC 1.1.99.5), encoded by KEM_RS0100445 or (KEM_RS0122355 and KEM_RS0122360).
- FAD + Glycerol 3-phosphate -> Dihydroxyacetone phosphate + FADH2 in the cytosol. glycerol 3 phosphate dehydrogenase FAD irreversible, encoded by KEM_RS0122355 or KEM_RS0100445 or KEM_RS0122360.
- CDP-1,2-ditetradecanoylglycerol + L-serine -> CMP + H+ + phosphatidylserine (ditetradecanoyl, n-C14:0) in the cytosol. Phosphatidylserine syntase (n-C14:0) (EC 2.7.8.8), encoded by KEM_RS0102185.
- H+ + phosphatidylserine (ditetradecanoyl, n-C14:0) -> CO2 + phosphatidylethanolamine (ditetradecanoyl, n-C14:0) in the cytosol. Phosphatidylserine decarboxylase (n-C14:0) (EC 4.1.1.65), encoded by KEM_RS0109010.
- ATP + CoA + Pimelate -> AMP + Pimeloyl-CoA + Diphosphate in the cytosol. 6-carboxyhexanoate-CoA ligase (EC 6.2.1.14), no gene assigned.
- 1,2-Diacyl-sn-glycerol (didodecanoyl, n-C12:0) + ATP -> ADP + H+ + 1,2-didodecanoyl-sn-glycerol 3-phosphate in the cytosol. diacylglycerol kinase (n-C12:0) (EC 2.7.1.107), encoded by KEM_RS0103280.
- 1,2-Diacyl-sn-glycerol (ditetradecanoyl, n-C14:0) + ATP -> ADP + H+ + 1,2-ditetradecanoyl-sn-glycerol 3-phosphate in the cytosol. diacylglycerol kinase (n-C14:0) (EC 2.7.1.107), encoded by KEM_RS0103280.
- 1,2-Diacyl-sn-glycerol (ditetradec-7-enoyl, n-C14:1) + ATP -> ADP + H+ + 1,2-ditetradec-7-enoyl-sn-glycerol 3-phosphate in the cytosol. diacylglycerol kinase (n-C14:1) (EC 2.7.1.107), encoded by KEM_RS0103280.
- 1,2-Diacyl-sn-glycerol (dihexadecanoyl, n-C16:0) + ATP -> ADP + H+ + 1,2-dihexadecanoyl-sn-glycerol 3-phosphate in the cytosol. diacylglycerol kinase (n-C16:0) (EC 2.7.1.107), encoded by KEM_RS0103280.
- 1,2-Diacyl-sn-glycerol (dihexadec-9-enoyl, n-C16:1) + ATP -> ADP + H+ + 1,2-dihexadec-9-enoyl-sn-glycerol 3-phosphate in the cytosol. diacylglycerol kinase (n-C16:1) (EC 2.7.1.107), encoded by KEM_RS0103280.
- 1,2-Diacyl-sn-glycerol (dioctadecanoyl, n-C18:0) + ATP -> ADP + H+ + 1,2-dioctadecanoyl-sn-glycerol 3-phosphate in the cytosol. diacylglycerol kinase (n-C18:0) (EC 2.7.1.107), encoded by KEM_RS0103280.
- 1,2-Diacyl-sn-glycerol (dioctadec-11-enoyl, n-C18:1) + ATP -> ADP + H+ + 1,2-dioctadec-11-enoyl-sn-glycerol 3-phosphate in the cytosol. diacylglycerol kinase (n-C18:1) (EC 2.7.1.107), encoded by KEM_RS0103280.
- sn-Glycero-3-phosphocholine + H2O -> Choline + Glycerol 3-phosphate + H+ in the cytosol. Glycerophosphodiester Phosphodiesterase (Glycerophosphocholine) (EC 3.1.4.2, 3.1.4.46), encoded by KEM_RS0100560 or KEM_RS0122370.
- 1,2-Dianteisoheptadecanoyl-sn-glycerol + ATP -> ADP + H+ + 1,2-dianteisoheptadecanoyl-sn-glycerol 3-phosphate (14-methyl-hexadecanoyl, anteiso-C17) in the cytosol. anteisoheptadecanoyl-Diacylglycerol kinase (EC 2.7.1.107), encoded by KEM_RS0103280.
- 1,2-Dianteisopentadecanoyl-sn-glycerol + ATP -> ADP + H+ + 1,2-dianteisopentadecanoyl-sn-glycerol 3-phosphate (12-methyl-tetradecanoyl, anteiso-C15) in the cytosol. anteisopentadecanoyl-Diacylglycerol kinase (EC 2.7.1.107), encoded by KEM_RS0103280.
- 1,2-Diisoheptadecanoyl-sn-glycerol + ATP -> ADP + H+ + 1,2-diisoheptadecanoyl-sn-glycerol 3-phosphate (15-methyl-hexadecanoyl, iso-C17) in the cytosol. isoheptadecanoyl-Diacylglycerol kinase (EC 2.7.1.107), encoded by KEM_RS0103280.
- 1,2-Diisohexadecanoyl-sn-glycerol + ATP -> ADP + H+ + 1,2-diisohexadecanoyl-sn-glycerol 3-phosphate (14-methyl-pentadecanoyl, iso-C16) in the cytosol. isohexadecanoyl-Diacylglycerol kinase (EC 2.7.1.107), encoded by KEM_RS0103280.
- 1,2-Diisopentadecanoyl-sn-glycerol + ATP -> ADP + H+ + 1,2-diisopentadecanoyl-sn-glycerol 3-phosphate (13-methyl-tetradecanoyl, iso-C15) in the cytosol. isopentadecanoyl-Diacylglycerol kinase (EC 2.7.1.107), encoded by KEM_RS0103280.
- 1,2-Diisotetradecanoyl-sn-glycerol + ATP -> ADP + H+ + 1,2-diisotetradecanoyl-sn-glycerol 3-phosphate (12-methyl-tridecanoyl, iso-C14) in the cytosol. isotetradecanoyl-Diacylglycerol kinase (EC 2.7.1.107), encoded by KEM_RS0103280.
- 1-Acyl-sn-glycero-3-phosphoethanolamine (n-C12:0) + H2O -> laurate + sn-Glycero-3-phosphoethanolamine + H+ in the cytosol. Lysophospholipase L1 (2-acylglycerophosphoethanolamine, n-C12:0) (EC 3.1.1.5), encoded by KEM_RS0109605.
- sn-Glycero-3-phosphoethanolamine + H2O -> Ethanolamine + Glycerol 3-phosphate + H+ in the cytosol. Glycerophosphodiester phosphodiesterase (Glycerophosphoethanolamine) (EC 3.1.4.46), encoded by KEM_RS0100560 or KEM_RS0122370.
- 1-Acyl-sn-glycero-3-phosphoethanolamine (n-C14:0) + H2O -> sn-Glycero-3-phosphoethanolamine + H+ + tetradecanoate (n-C14:0) in the cytosol. Lysophospholipase L1 (2-acylglycerophosphoethanolamine, n-C14:0) (EC 3.1.1.5), encoded by KEM_RS0109605.
- 1-Acyl-sn-glycero-3-phosphoethanolamine (n-C14:1) + H2O -> sn-Glycero-3-phosphoethanolamine + H+ + tetradecenoate (n-C14:1) in the cytosol. Lysophospholipase L1 (2-acylglycerophosphoethanolamine, n-C14:1) (EC 3.1.1.5), encoded by KEM_RS0109605.
- 1-Acyl-sn-glycero-3-phosphoethanolamine (n-C16:0) + H2O -> sn-Glycero-3-phosphoethanolamine + H+ + Hexadecanoate (n-C16:0) in the cytosol. Lysophospholipase L1 (2-acylglycerophosphoethanolamine, n-C16:0) (EC 3.1.1.5), encoded by KEM_RS0109605.
- 1-Acyl-sn-glycero-3-phosphoethanolamine (n-C16:1) + H2O -> sn-Glycero-3-phosphoethanolamine + H+ + Hexadecenoate (n-C16:1) in the cytosol. Lysophospholipase L1 (2-acylglycerophosphoethanolamine, n-C16:1) (EC 3.1.1.5), encoded by KEM_RS0109605.
- 1-Acyl-sn-glycero-3-phosphoethanolamine (n-C18:0) + H2O -> sn-Glycero-3-phosphoethanolamine + H+ + octadecanoate (n-C18:0) in the cytosol. Lysophospholipase L1 (2-acylglycerophosphoethanolamine, n-C18:0) (EC 3.1.1.5), encoded by KEM_RS0109605.
- 1-Acyl-sn-glycero-3-phosphoethanolamine (n-C18:1) + H2O -> sn-Glycero-3-phosphoethanolamine + H+ + octadecenoate (n-C18:1) in the cytosol. Lysophospholipase L1 (2-acylglycerophosphoethanolamine, n-C18:1) (EC 3.1.1.5), encoded by KEM_RS0109605.
- 1-Acyl-sn-glycero-3-phosphoglycerol (n-C12:0) + H2O -> laurate + Glycerophosphoglycerol + H+ in the cytosol. Lysophospholipase L1 (2-acylglycerophosphoglycerol, n-C12:0) (EC 3.1.1.5), encoded by KEM_RS0109605.
- Glycerophosphoglycerol + H2O -> Glycerol 3-phosphate + Glycerol + H+ in the cytosol. Glycerophosphodiester phosphodiesterase (Glycerophosphoglycerol) (EC 3.1.4.46), encoded by KEM_RS0100560 or KEM_RS0122370.
- 1-Acyl-sn-glycero-3-phosphoglycerol (n-C14:0) + H2O -> Glycerophosphoglycerol + H+ + tetradecanoate (n-C14:0) in the cytosol. Lysophospholipase L1 (2-acylglycerophosphoglycerol, n-C14:0) (EC 3.1.1.5), encoded by KEM_RS0109605.
- 1-Acyl-sn-glycero-3-phosphoglycerol (n-C14:1) + H2O -> Glycerophosphoglycerol + H+ + tetradecenoate (n-C14:1) in the cytosol. Lysophospholipase L1 (2-acylglycerophosphoglycerol, n-C14:1) (EC 3.1.1.5), encoded by KEM_RS0109605.
- 1-Acyl-sn-glycero-3-phosphoglycerol (n-C16:0) + H2O -> Glycerophosphoglycerol + H+ + Hexadecanoate (n-C16:0) in the cytosol. Lysophospholipase L1 (2-acylglycerophosphoglycerol, n-C16:0) (EC 3.1.1.5), encoded by KEM_RS0109605.
- 1-Acyl-sn-glycero-3-phosphoglycerol (n-C16:1) + H2O -> Glycerophosphoglycerol + H+ + Hexadecenoate (n-C16:1) in the cytosol. Lysophospholipase L1 (2-acylglycerophosphoglycerol, n-C16:1) (EC 3.1.1.5), encoded by KEM_RS0109605.
- 1-Acyl-sn-glycero-3-phosphoglycerol (n-C18:0) + H2O -> Glycerophosphoglycerol + H+ + octadecanoate (n-C18:0) in the cytosol. Lysophospholipase L1 (2-acylglycerophosphoglycerol, n-C18:0) (EC 3.1.1.5), encoded by KEM_RS0109605.
- 1-Acyl-sn-glycero-3-phosphoglycerol (n-C18:1) + H2O -> Glycerophosphoglycerol + H+ + octadecenoate (n-C18:1) in the cytosol. Lysophospholipase L1 (2-acylglycerophosphoglycerol, n-C18:1) (EC 3.1.1.5), encoded by KEM_RS0109605.
- 2-dodecanoyl-sn-glycerol 3-phosphate + H2O -> laurate + Glycerol 3-phosphate + 2 H+ in the cytosol. Lysophospholipase L2 (2-acylglycerophosphotidate, n-C12:0) (EC 3.1.1.5), encoded by KEM_RS0109605.
- 2-tetradecanoyl-sn-glycerol 3-phosphate + H2O -> Glycerol 3-phosphate + 2 H+ + tetradecanoate (n-C14:0) in the cytosol. Lysophospholipase L2 (2-acylglycerophosphotidate, n-C14:0) (EC 3.1.1.5), encoded by KEM_RS0109605.
- 2-tetradec-7-enoyl-sn-glycerol 3-phosphate + H2O -> Glycerol 3-phosphate + 2 H+ + tetradecenoate (n-C14:1) in the cytosol. Lysophospholipase L2 (2-acylglycerophosphotidate, n-C14:1) (EC 3.1.1.5), encoded by KEM_RS0109605.
- 2-hexadecanoyl-sn-glycerol 3-phosphate + H2O -> Glycerol 3-phosphate + 2 H+ + Hexadecanoate (n-C16:0) in the cytosol. Lysophospholipase L2 (2-acylglycerophosphotidate, n-C16:0) (EC 3.1.1.5), encoded by KEM_RS0109605.
- 2-hexadec-9-enoyl-sn-glycerol 3-phosphate + H2O -> Glycerol 3-phosphate + 2 H+ + Hexadecenoate (n-C16:1) in the cytosol. Lysophospholipase L2 (2-acylglycerophosphotidate, n-C16:1) (EC 3.1.1.5), encoded by KEM_RS0109605.
- 2-octadecanoyl-sn-glycerol 3-phosphate + H2O -> Glycerol 3-phosphate + 2 H+ + octadecanoate (n-C18:0) in the cytosol. Lysophospholipase L2 (2-acylglycerophosphotidate, n-C18:0) (EC 3.1.1.5), encoded by KEM_RS0109605.
- 2-octadec-11-enoyl-sn-glycerol 3-phosphate + H2O -> Glycerol 3-phosphate + 2 H+ + octadecenoate (n-C18:1) in the cytosol. Lysophospholipase L2 (2-acylglycerophosphotidate, n-C18:1) (EC 3.1.1.5), encoded by KEM_RS0109605.
- 2-Acyl-sn-glycero-3-phosphoethanolamine (n-C12:0) + H2O -> laurate + sn-Glycero-3-phosphoethanolamine + H+ in the cytosol. Lysophospholipase L2 (2-acylglycerophosphoethanolamine, n-C12:0) (EC 3.1.1.5), encoded by KEM_RS0109605.
- 2-Acyl-sn-glycero-3-phosphoethanolamine (n-C14:0) + H2O -> sn-Glycero-3-phosphoethanolamine + H+ + tetradecanoate (n-C14:0) in the cytosol. Lysophospholipase L2 (2-acylglycerophosphoethanolamine, n-C14:0) (EC 3.1.1.5), encoded by KEM_RS0109605.
- 2-Acyl-sn-glycero-3-phosphoethanolamine (n-C14:1) + H2O -> sn-Glycero-3-phosphoethanolamine + H+ + tetradecenoate (n-C14:1) in the cytosol. Lysophospholipase L2 (2-acylglycerophosphoethanolamine, n-C14:1) (EC 3.1.1.5), encoded by KEM_RS0109605.
- 2-Acyl-sn-glycero-3-phosphoethanolamine (n-C16:0) + H2O -> sn-Glycero-3-phosphoethanolamine + H+ + Hexadecanoate (n-C16:0) in the cytosol. Lysophospholipase L2 (2-acylglycerophosphoethanolamine, n-C16:0) (EC 3.1.1.5), encoded by KEM_RS0109605.
- 2-Acyl-sn-glycero-3-phosphoethanolamine (n-C16:1) + H2O -> sn-Glycero-3-phosphoethanolamine + H+ + Hexadecenoate (n-C16:1) in the cytosol. Lysophospholipase L2 (2-acylglycerophosphoethanolamine, n-C16:1) (EC 3.1.1.5), encoded by KEM_RS0109605.
- 2-Acyl-sn-glycero-3-phosphoethanolamine (n-C18:0) + H2O -> sn-Glycero-3-phosphoethanolamine + H+ + octadecanoate (n-C18:0) in the cytosol. Lysophospholipase L2 (2-acylglycerophosphoethanolamine, n-C18:0) (EC 3.1.1.5), encoded by KEM_RS0109605.
- 2-Acyl-sn-glycero-3-phosphoethanolamine (n-C18:1) + H2O -> sn-Glycero-3-phosphoethanolamine + H+ + octadecenoate (n-C18:1) in the cytosol. Lysophospholipase L2 (2-acylglycerophosphoethanolamine, n-C18:1) (EC 3.1.1.5), encoded by KEM_RS0109605.
- 2-Acyl-sn-glycero-3-phosphoglycerol (n-C12:0) + H2O -> laurate + Glycerophosphoglycerol + H+ in the cytosol. Lysophospholipase L2 (2-acylglycerophosphoglycerol, n-C12:0) (EC 3.1.1.5), encoded by KEM_RS0109605.
- 2-Acyl-sn-glycero-3-phosphoglycerol (n-C14:0) + H2O -> Glycerophosphoglycerol + H+ + tetradecanoate (n-C14:0) in the cytosol. Lysophospholipase L2 (2-acylglycerophosphoglycerol, n-C14:0) (EC 3.1.1.5), encoded by KEM_RS0109605.
- 2-Acyl-sn-glycero-3-phosphoglycerol (n-C14:1) + H2O -> Glycerophosphoglycerol + H+ + tetradecenoate (n-C14:1) in the cytosol. Lysophospholipase L2 (2-acylglycerophosphoglycerol, n-C14:1) (EC 3.1.1.5), encoded by KEM_RS0109605.
- 2-Acyl-sn-glycero-3-phosphoglycerol (n-C16:0) + H2O -> Glycerophosphoglycerol + H+ + Hexadecanoate (n-C16:0) in the cytosol. Lysophospholipase L2 (2-acylglycerophosphoglycerol, n-C16:0) (EC 3.1.1.5), encoded by KEM_RS0109605.
- 2-Acyl-sn-glycero-3-phosphoglycerol (n-C16:1) + H2O -> Glycerophosphoglycerol + H+ + Hexadecenoate (n-C16:1) in the cytosol. Lysophospholipase L2 (2-acylglycerophosphoglycerol, n-C16:1) (EC 3.1.1.5), encoded by KEM_RS0109605.
- 2-Acyl-sn-glycero-3-phosphoglycerol (n-C18:0) + H2O -> Glycerophosphoglycerol + H+ + octadecanoate (n-C18:0) in the cytosol. Lysophospholipase L2 (2-acylglycerophosphoglycerol, n-C18:0) (EC 3.1.1.5), encoded by KEM_RS0109605.
- 2-Acyl-sn-glycero-3-phosphoglycerol (n-C18:1) + H2O -> Glycerophosphoglycerol + H+ + octadecenoate (n-C18:1) in the cytosol. Lysophospholipase L2 (2-acylglycerophosphoglycerol, n-C18:1) (EC 3.1.1.5), encoded by KEM_RS0109605.